# Cardiolipin Biosynthesis CL(20:2(11Z,14Z)/22:5(7Z,10Z,13Z,16Z,19Z)/18:2(9Z,12Z)/22:5(4Z,7Z,10Z,13Z,16Z)) (SMP0341544)

Organism: Mus musculus
Category: Metabolite Pathway / Metabolic

## Summary
Cardiolipin (CL) is an important component of the inner mitochondrial membrane where it constitutes about 20% of the total lipid composition. It is essential for the optimal function of numerous enzymes that are involved in mitochondrial energy metabolism (Wikipedia). Cardiolipin biosynthesis occurs mainly in the mitochondria, but there also exists an alternative synthesis route for CDP-diacylglycerol that takes place in the endoplasmic reticulum. This second route may supplement this pathway. All membrane-localized enzymes are coloured dark green in the image. First, dihydroxyacetone phosphate (or glycerone phosphate) from glycolysis is used by the cytosolic enzyme glycerol-3-phosphate dehydrogenase [NAD(+)] to synthesize sn-glycerol 3-phosphate. Second, the mitochondrial outer membrane enzyme glycerol-3-phosphate acyltransferase esterifies an acyl-group to the sn-1 position of sn-glycerol 3-phosphate to form 1-acyl-sn-glycerol 3-phosphate (lysophosphatidic acid or LPA). Third, the enzyme 1-acyl-sn-glycerol-3-phosphate acyltransferase converts LPA into phosphatidic acid (PA or 1,2-diacyl-sn-glycerol 3-phosphate) by esterifying an acyl-group to the sn-2 position of the glycerol backbone. PA is then transferred to the inner mitochondrial membrane to continue cardiolipin synthesis. Fourth, magnesium-dependent phosphatidate cytidylyltransferase catalyzes the conversion of PA into CDP-diacylglycerol. Fifth, CDP-diacylglycerol--glycerol-3-phosphate 3-phosphatidyltransferase synthesizes phosphatidylglycerophosphate (PGP). Sixth, phosphatidylglycerophosphatase and protein-tyrosine phosphatase dephosphorylates PGP to form phosphatidylglycerol (PG). Last, cardiolipin synthase catalyzes the synthesis of cardiolipin by transferring a phosphatidyl group from a second CDP-diacylglycerol to PG. It requires a divalent metal cation cofactor.

## Reactions among these elements
1. Dihydroxyacetone phosphate + NADH => Glycerol 3-phosphate + NAD; catalysed by Glycerol-3-phosphate dehydrogenase [NAD(+)], cytoplasmic (Gpd1)
2. Eicosadienoyl-CoA + Glycerol 3-phosphate => Coenzyme A + LysoPA(20:2(11Z,14Z)/0:0); catalysed by Glycerol-3-phosphate acyltransferase (Gpam)
3. LysoPA(20:2(11Z,14Z)/0:0) + Clupanodonoyl-CoA => Coenzyme A + PA(20:2(11Z,14Z)/22:5(7Z,10Z,13Z,16Z,19Z)); catalysed by 1-Acyl-sn-glycerol-3-phosphate acyltransferase epsilon

## Proteins
Glycerol-3-phosphate dehydrogenase [NAD(+)], cytoplasmic (Gpd1, P13707); Glycerol-3-phosphate dehydrogenase [NAD(+)], cytoplasmic (Gpd1, Q5DTS5); 1-Acyl-sn-glycerol-3-phosphate acyltransferase epsilon (Agpat5, Q9D1E8); 1-acyl-sn-glycerol-3-phosphate acyltransferase epsilon (Agpat5, Q8CGN6); Phosphatidate cytidylyltransferase 2 (Cds2, Q99L43); Phosphatidate cytidylyltransferase 2 (Cds2, Q6NSU1); CDP-diacylglycerol--glycerol-3-phosphate 3-phosphatidyltransferase, mitochondrial (Pgs1, Q8BHF7); CDP-diacylglycerol--glycerol-3-phosphate 3-phosphatidyltransferase, mitochondrial (Pgs1, Q8R4R7); Phosphatidylglycerophosphatase and protein-tyrosine phosphatase 1 (Ptpmt1, Q66GT5); Phosphatidylglycerophosphatase and protein-tyrosine phosphatase 1 (Ptpmt1, Q9D622); Glycerol-3-phosphate acyltransferase; Cardiolipin synthase

## Genes in the diagram
Gpam, Crls1

## Metabolites
CDP-DG(18:2(9Z,12Z)/22:5(4Z,7Z,10Z,13Z,16Z)); Clupanodonoyl-CoA; Coenzyme A; Cytidine monophosphate; Cytidine triphosphate; Dihydroxyacetone phosphate; Eicosadienoyl-CoA; Glycerol 3-phosphate; Hydrogen Ion; LysoPA(20:2(11Z,14Z)/0:0); NAD; NADH; PA(20:2(11Z,14Z)/22:5(7Z,10Z,13Z,16Z,19Z)); PG(16:0/16:0); Phosphate; Pyrophosphate; Water

## References
PMID 3027100, PMID 3755721, PMID 3015943, PMID 1721057, PMID 16682971, PMID 16141072